AGORA2 Escherichia coli PA4: Vitamin B6 metabolism
Organism: Escherichia coli PA4
14 reactions and 15 genes.

1. Erythrose 4-phosphate dehydrogenase (E4PD), EC 1.2.1.72
   D-Erythrose 4-phosphate + H2O + NAD+ ⇌ 4-Phospho-D-erythronate + 2 H+ + NADH  (cytosol)
   Genes: (BC47_RS15965 or BC47_RS13935) or BC47_RS07755
   MetaNetX MNXR1822

2. Erythronate 4-phosphate (4per) dehydrogenase (PERD), EC 1.1.1.290
   4-Phospho-D-erythronate + NAD+ ⇌ H+ + NADH + 2-Oxo-3-hydroxy-4-phosphobutanoate  (cytosol)
   Genes: 1005489.3.3227_3.peg
   MetaNetX MNXR4160

3. O-Phospho-4-hydroxy-L-threonine:2-oxoglutarate aminotransferase (OHPBAT), EC 2.6.1.52
   L-glutamate + 2-Oxo-3-hydroxy-4-phosphobutanoate ⇌ 2-Oxoglutarate + O-Phospho-4-hydroxy-L-threonine  (cytosol)
   Genes: 1005489.3.1164.peg
   MetaNetX MNXR32039

4. 4-Hydroxy-L-threonine synthase (4HTHRS), EC 4.2.3.1
   H2O + O-Phospho-4-hydroxy-L-threonine → 4-Hydroxy-L-threonine + phosphate  (cytosol)
   Genes: BC47_RS24980
   MetaNetX MNXR239

5. NAD-dependent threonine 4-phosphate dehydrogenase (PHTHRDH), EC 1.1.1.262
   NAD+ + O-Phospho-4-hydroxy-L-threonine ⇌ 2-Amino-3-oxo-4-phosphonooxybutyrate + H+ + NADH  (cytosol)
   Genes: 1005489.3.183_6.peg
   MetaNetX MNXR85368

6. 4-hydroxythreonine-4-phosphate dehydrogenase (AMOPBHL), EC 1.1.1.262
   2-Amino-3-oxo-4-phosphonooxybutyrate + H+ → 3-Amino-2-oxopropyl phosphate + CO2  (cytosol)
   MetaNetX MNXR85587

7. pyridoxine 5-phosphate synthase (PDX5PSYN), EC 2.6.99.2
   3-Amino-2-oxopropyl phosphate + 1-deoxy-D-xylulose 5-phosphate → 2 H2O + H+ + Pyridoxine 5-phosphate + phosphate  (cytosol)
   Genes: 1005489.3.3471.peg
   MetaNetX MNXR8716

8. Pyridoxine 5-Phosphate Oxidase (PDX5PO), EC 1.4.3.5
   O2 + Pyridoxine 5-phosphate → Hydrogen peroxide + Pyridoxal 5-phosphate  (cytosol)
   Genes: 1005489.3.2330.peg
   MetaNetX MNXR4138

9. Pyridoxal 5-Phosphate Phosphatase (PYDXPP), EC 3.1.3.74
   H2O + Pyridoxal 5-phosphate → phosphate + Pyridoxal  (cytosol)
   Genes: 1005489.3.965_16.peg
   Rhea 20536; KEGG R00173; MetaNetX MNXR103368

10. Pyridoxal Kinase (PYDXK), EC 2.7.1.35
   ATP + Pyridoxal → ADP + H+ + Pyridoxal 5-phosphate  (cytosol)
   Genes: 1005489.3.2328_11.peg or 1005489.3.3323_11.peg
   Rhea 10227; KEGG R00174; MetaNetX MNXR103361

11. pyridoxine 5-phosphate oxidase (anaerboic (PDX5PO2), EC 1.4.3.5
   NAD+ + Pyridoxine 5-phosphate → H+ + NADH + Pyridoxal 5-phosphate  (cytosol)

12. Pyridoxamine Kinase (PYDAMK), EC 2.7.1.35
   ATP + Pyridoxamine → ADP + H+ + Pyridoxamine 5-phosphate  (cytosol)
   Genes: BC47_RS14650 or BC47_RS10135
   Rhea 25107; KEGG R02493; MetaNetX MNXR103357

13. Pyridoxamine 5-Phosphate Oxidase (PYAM5POr), EC 1.4.3.5
   H2O + O2 + Pyridoxamine 5-phosphate → Hydrogen peroxide + Ammonium + Pyridoxal 5-phosphate  (cytosol)
   Genes: BC47_RS14640
   MetaNetX MNXR84084

14. Pyridoxine Kinase (PYDXNK), EC 2.7.1.35
   ATP + Pyridoxine → ADP + H+ + Pyridoxine 5-phosphate  (cytosol)
   Genes: BC47_RS14650 or BC47_RS10135
   Rhea 25111; KEGG R01909; MetaNetX MNXR103362